Amino acid metabolism: Valine, Leucine and Isoleucine biosynthesis in an organism or community that the file does not name
Subsystem of SRR9206479.asm1 (Gibbons-Lab/2021_microbiome_course_data), a genome-scale metabolic model of an organism or community that the file does not name. It holds 3 reactions and 2 genes.
The model file names no subsystems; reactions are grouped by the subsystem or pathway that their identifiers have in BiGG, VMH, KEGG or MetaCyc, so a group may be only a fragment of its pathway.

1. Acetolactate synthase (step 2)
   2-(alpha-Hydroxyethyl)thiamine diphosphate + Pyruvate → (S)-2-Acetolactate + Thiamine diphosphate  (cytosol)
   Genes: k141_39_32

2. Ketol-acid reductoisomerase
   (S)-2-Aceto-2-hydroxybutanoate → (R)-3-Hydroxy-3-methyl-2-oxopentanoate  (cytosol)
   Genes: k141_39_34

3. Ketol-acid reductoisomerase, (R)-2,3-Dihydroxy-3-methylpentanoate forming
   (R)-3-Hydroxy-3-methyl-2-oxopentanoate + H+ + NADPH → (R)-2,3-Dihydroxy-3-methylpentanoate + NADP+  (cytosol)
   Genes: k141_39_34

Genes: k141_39_32, k141_39_34